Serine Biosynthesis and Metabolism (PW334222)

Organism: Rhizobium leguminosarum bv. trifolii WSM2304
Category: Metabolic
Propagated by homology from PW000809

Summary
Serine biosynthesis is a major metabolic pathway in E. coli. Its end product, serine, is not only used in protein synthesis, but also as a precursor for the biosynthesis of glycine, cysteine, tryptophan, and phospholipids. In addition, it directly or indirectly serves as a source of one-carbon units for the biosynthesis of various compounds. The biosynthesis of serine starts with 3-phosphoglyceric acid being metabolized by a NAD driven D-3-phosphoglycerate dehydrogenase / α-ketoglutarate reductase resulting in the release of a NADH, a hydrogen ion and a phosphohydroxypyruvic acid. The latter compound then interacts with an L-glutamic acid through a 3-phosphoserine aminotransferase / phosphohydroxythreonine aminotransferase resulting in oxoglutaric acid and DL-D-phosphoserine. The DL-D-phosphoserine can also be imported into the cytoplasm through a phosphonate ABC transporter. The DL-D-phosphoserine is dephosphorylated by interacting with a water molecule through a phosphoserine phosphatase resulting in the release of a phosphate and an L-serine L-serine is then metabolized by being dehydrated through either a L-serine dehydratase 2 or a L-serine dehydratase 1 resulting in the release of a water molecule, a hydrogen ion and a 2-aminoacrylic acid. The latter compound is an isomer of a 2-iminopropanoate which reacts spontaneously with a water molecule and a hydrogen ion resulting in the release of Ammonium and pyruvic acid. Pyruvic acid then interacts with a coenzyme A through a NAD driven pyruvate dehydrogenase complex resulting in the release of a NADH, a carbon dioxide and an acetyl-CoA.